Cardiolipin Biosynthesis CL(11:0/13:0/a-17:0/24:0) (SMP0258135)

Organism: Mus musculus
Category: Metabolite Pathway / Metabolic

Reactions among these elements
1. Dihydroxyacetone phosphate + NADH => Glycerol 3-phosphate + NAD; enzyme: Glycerol-3-phosphate dehydrogenase [NAD(+)], cytoplasmic (Gpd1)

Proteins
Glycerol-3-phosphate dehydrogenase [NAD(+)], cytoplasmic (Gpd1, P13707); Glycerol-3-phosphate dehydrogenase [NAD(+)], cytoplasmic (Gpd1, Q5DTS5); 1-Acyl-sn-glycerol-3-phosphate acyltransferase epsilon (Agpat5, Q9D1E8); 1-acyl-sn-glycerol-3-phosphate acyltransferase epsilon (Agpat5, Q8CGN6); Phosphatidate cytidylyltransferase 2 (Cds2, Q99L43); Phosphatidate cytidylyltransferase 2 (Cds2, Q6NSU1); CDP-diacylglycerol--glycerol-3-phosphate 3-phosphatidyltransferase, mitochondrial (Pgs1, Q8BHF7); CDP-diacylglycerol--glycerol-3-phosphate 3-phosphatidyltransferase, mitochondrial (Pgs1, Q8R4R7); Phosphatidylglycerophosphatase and protein-tyrosine phosphatase 1 (Ptpmt1, Q66GT5); Phosphatidylglycerophosphatase and protein-tyrosine phosphatase 1 (Ptpmt1, Q9D622); Glycerol-3-phosphate acyltransferase

Genes in the diagram
Gpam

Metabolites
Coenzyme A; Cytidine monophosphate; Cytidine triphosphate; Dihydroxyacetone phosphate; Glycerol 3-phosphate; Hydrogen Ion; NAD; NADH; PG(16:0/16:0); Phosphate; Pyrophosphate; Tridecanoyl-CoA; Undecanoyl-CoA; Water

Description
Cardiolipin (CL) is an important component of the inner mitochondrial membrane where it constitutes about 20% of the total lipid composition. It is essential for the optimal function of numerous enzymes that are involved in mitochondrial energy metabolism (Wikipedia). Cardiolipin biosynthesis occurs mainly in the mitochondria, but there also exists an alternative synthesis route for CDP-diacylglycerol that takes place in the endoplasmic reticulum. This second route may supplement this pathway. All membrane-localized enzymes are coloured dark green in the image. First, dihydroxyacetone phosphate (or glycerone phosphate) from glycolysis is used by the cytosolic enzyme glycerol-3-phosphate dehydrogenase [NAD(+)] to synthesize sn-glycerol 3-phosphate. Second, the mitochondrial outer membrane enzyme glycerol-3-phosphate acyltransferase esterifies an acyl-group to the sn-1 position of sn-glycerol 3-phosphate to form 1-acyl-sn-glycerol 3-phosphate (lysophosphatidic acid or LPA). Third, the enzyme 1-acyl-sn-glycerol-3-phosphate acyltransferase converts LPA into phosphatidic acid (PA or 1,2-diacyl-sn-glycerol 3-phosphate) by esterifying an acyl-group to the sn-2 position of the glycerol backbone. PA is then transferred to the inner mitochondrial membrane to continue cardiolipin synthesis. Fourth, magnesium-dependent phosphatidate cytidylyltransferase catalyzes the conversion of PA into CDP-diacylglycerol. Fifth, CDP-diacylglycerol--glycerol-3-phosphate 3-phosphatidyltransferase synthesizes phosphatidylglycerophosphate (PGP). Sixth, phosphatidylglycerophosphatase and protein-tyrosine phosphatase dephosphorylates PGP to form phosphatidylglycerol (PG). Last, cardiolipin synthase catalyzes the synthesis of cardiolipin by transferring a phosphatidyl group from a second CDP-diacylglycerol to PG. It requires a divalent metal cation cofactor.

References
PMID 3027100, PMID 3755721, PMID 3015943, PMID 1721057, PMID 16682971, PMID 16141072